One subsystem of AGORA2 Christensenellaceae nov ERR1022455, a genome-scale metabolic model of Christensenellaceae nov ERR1022455, version 2.01: 4 reactions and 6 genes.

1. Oxaloacetate Decarboxylase, EC 1.1.1.38, 1.1.1.40, 4.1.1.-, 4.1.1.3
   proton + Oxaloacetate → Carbon dioxide + Pyruvate  (cytosol)
   Genes: ERR1022455.contigs.RAST.CDS.1612 or ERR1022455.contigs.RAST.CDS.1614 or (ERR1022455.contigs.RAST.CDS.1613 or ERR1022455.contigs.RAST.CDS.2393)

2. ATP:(R)-Glycerate 3-Phosphotransferase Ec:2.7.1.31
   ATP + D-glycerate → 3-Phospho-D-glycerate + ADP + proton  (cytosol)
   Genes: ERR1022455.contigs.RAST.CDS.1232

3. Isocitrate:NADP+ Oxidoreductase (Decarboxylating) Ec:1.1.1.42
   Isocitrate + Nicotinamide adenine dinucleotide phosphate ⇌ oxalatosuccinate(3-) + proton + Nicotinamide adenine dinucleotide phosphate - reduced  (cytosol)
   Genes: ERR1022455.contigs.RAST.CDS.839

4. Oxalosuccinate:NADP+ Oxidoreductase (Decarboxylating) Ec:1.1.1.42
   oxalatosuccinate(3-) + proton → 2-Oxoglutarate + Carbon dioxide  (cytosol)
   Genes: ERR1022455.contigs.RAST.CDS.839

Subsystem: Unassigned